Pathway: Nucleotide metabolism - Candidatus Nitrosocaldus cavascurensis
KEGG pathway ncv01232
Organism: Candidatus Nitrosocaldus cavascurensis (Prokaryotes > Archaea > Nitrososphaerota > Nitrosocaldus)
The steps and any description are KEGG's general ones. This genome's genes are matched to them by orthology.
Class: Pathway map

## Pyrimidine ribonucleotide biosynthesis, UMP => UDP/UTP,CDP/CTP (module M00052, complete in this genome)
1. UMP <=> UDP. ATP + UMP <=> ADP + UDP (R00158, EC 2.7.4.22). Catalysed by uridylate kinase: pyrH (NCAV_0006).
2. UDP <=> UTP. ATP + UDP <=> ADP + UTP (R00156, EC 2.7.4.6). Catalysed by nucleoside-diphosphate kinase: ndk (NCAV_0558).
3. UTP => CTP. ATP + UTP + Ammonia <=> ADP + Orthophosphate + CTP (R00571, EC 6.3.4.2). Catalysed by CTP synthase: pyrG (NCAV_0757). Alternatively: ATP + UTP + L-Glutamine + H2O <=> ADP + Orthophosphate + CTP + L-Glutamate (R00573, EC 6.3.4.2). Catalysed by CTP synthase: pyrG.
4. CTP <=> CDP. ATP + CDP <=> ADP + CTP (R00570, EC 2.7.4.6). Catalysed by nucleoside-diphosphate kinase: ndk.

## Adenine ribonucleotide biosynthesis, IMP => ADP,ATP (module M00049, complete in this genome)
1. IMP => N6-(1,2-Dicarboxyethyl)-AMP. GTP + IMP + L-Aspartate <=> GDP + Orthophosphate + N6-(1,2-Dicarboxyethyl)-AMP (R01135, EC 6.3.4.4). Catalysed by adenylosuccinate synthase: purA (NCAV_0935).
2. N6-(1,2-Dicarboxyethyl)-AMP => AMP. N6-(1,2-Dicarboxyethyl)-AMP <=> Fumarate + AMP (R01083, EC 4.3.2.2). Catalysed by adenylosuccinate lyase: purB (NCAV_0535).
3. AMP <=> ADP. ATP + AMP <=> 2 ADP (R00127, EC 2.7.4.3). Catalysed by adenylate kinase: adkA (NCAV_0242); adenylate kinase: NCAV_0713.
4. ADP <=> ATP. ATP + NDP <=> ADP + Nucleoside triphosphate (R00331, EC 2.7.4.6). Catalysed by nucleoside-diphosphate kinase: ndk.

## Deoxyribonucleotide biosynthesis, ADP/GDP/CDP/UDP => dATP/dGTP/dCTP/dUTP (module M00053, partly present)
1. ADP => dADP. dADP + Thioredoxin disulfide + H2O <=> Thioredoxin + ADP (R02017, EC 1.17.4.1). Catalysed by ribonucleoside-diphosphate reductase alpha chain: NCAV_0077.
2. dADP <=> dATP. ATP + dADP <=> ADP + dATP (R01137, EC 2.7.4.6). Catalysed by nucleoside-diphosphate kinase: ndk.
3. New starting compound: GDP => dGDP. dGDP + Thioredoxin disulfide + H2O <=> GDP + Thioredoxin (R02019, EC 1.17.4.1). Catalysed by ribonucleoside-diphosphate reductase alpha chain: NCAV_0077.
4. dGDP <=> dGTP. ATP + dGDP <=> ADP + dGTP (R01857, EC 2.7.4.6). Catalysed by nucleoside-diphosphate kinase: ndk.
5. New starting compound: CDP => dCDP. dCDP + Thioredoxin disulfide + H2O <=> Thioredoxin + CDP (R02024, EC 1.17.4.1). Catalysed by ribonucleoside-diphosphate reductase alpha chain: NCAV_0077.
6. dCDP <=> dCTP. ATP + dCDP <=> ADP + dCTP (R02326, EC 2.7.4.6). Catalysed by nucleoside-diphosphate kinase: ndk.
7. New starting compound: UDP <=> dUDP. dUDP + Thioredoxin disulfide + H2O <=> Thioredoxin + UDP (R02018, EC 1.17.4.1). Catalysed by ribonucleoside-diphosphate reductase alpha chain: NCAV_0077.
8. dUDP <=> dUTP. ATP + dUDP <=> ADP + dUTP (R02331, EC 2.7.4.6). Catalysed by nucleoside-diphosphate kinase: ndk.

## Guanine ribonucleotide biosynthesis, IMP => GDP,GTP (module M00050, partly present)
1. IMP => Xanthosine 5'-phosphate. IMP + NAD+ + H2O <=> Xanthosine 5'-phosphate + NADH + H+ (R01130, EC 1.1.1.205). Catalysed by IMP dehydrogenase: guaB (NCAV_0159).
2. Xanthosine 5'-phosphate => GMP. ATP + Xanthosine 5'-phosphate + Ammonia <=> AMP + Diphosphate + GMP (R01230, EC 6.3.5.2). Catalysed by GMP synthase (glutamine-hydrolysing): guaA (NCAV_0154). Alternatively: ATP + Xanthosine 5'-phosphate + L-Glutamine + H2O <=> AMP + Diphosphate + GMP + L-Glutamate (R01231, EC 6.3.5.2). Catalysed by GMP synthase (glutamine-hydrolysing): guaA.
3. GMP <=> GDP. Reaction R00332. No gene is listed for this step.
4. GDP <=> GTP. ATP + GDP <=> ADP + GTP (R00330, EC 2.7.4.6). Catalysed by nucleoside-diphosphate kinase: ndk.

## Further reactions
- dTMP => dTDP. ATP + dTMP <=> ADP + dTDP (R02094, EC 2.7.4.9). Catalysed by dTMP kinase: tmk (NCAV_0008).
- dTDP <=> dTTP. ATP + dTDP <=> ADP + dTTP (R02093, EC 2.7.4.6). Catalysed by nucleoside-diphosphate kinase: ndk.
- IMP => Inosine. IMP + H2O <=> Inosine + Orthophosphate (R01126, EC 3.1.3.-). Catalysed by GMP/IMP 5'-nucleotidase: NCAV_0373.
- GMP => Guanosine. GMP + H2O <=> Guanosine + Orthophosphate (R01227, EC 3.1.3.-). Catalysed by GMP/IMP 5'-nucleotidase: NCAV_0373.
- Adenine <=> AMP. AMP + Diphosphate <=> Adenine + 5-Phospho-alpha-D-ribose 1-diphosphate (R00190, EC 2.4.2.7). Catalysed by adenine phosphoribosyltransferase: apt (NCAV_0566).
- CMP <=> CDP. ATP + CMP <=> ADP + CDP (R00512, EC 2.7.4.25). Catalysed by CMP/dCMP kinase: cmk (NCAV_0244).
- dUMP => dUDP. ATP + dUMP <=> ADP + dUDP (R02098, EC 2.7.4.9). Catalysed by dTMP kinase: tmk.
- dCMP <=> dCDP. ATP + dCMP <=> ADP + dCDP (R01665, EC 2.7.4.25). Catalysed by CMP/dCMP kinase: cmk.
- dCTP => dUTP. dCTP + H2O <=> dUTP + Ammonia (R02325, EC 3.5.4.13). Catalysed by dCTP deaminase: NCAV_0769.
- ATP => ADP. ATP + H2O <=> ADP + Orthophosphate (R00086, EC 3.6.1.15). Catalysed by nucleoside-triphosphatase: NCAV_0734.
- ATP => dATP. ATP + Formate <=> dATP + CO2 + H2O (R11634, EC 1.1.98.6). Catalysed by ribonucleoside-triphosphate reductase (formate): NCAV_0078.
- GTP => dGTP. GTP + Formate <=> dGTP + CO2 + H2O (R11633, EC 1.1.98.6). Catalysed by ribonucleoside-triphosphate reductase (formate): NCAV_0078.
- UTP => dUTP. UTP + Formate <=> dUTP + CO2 + H2O (R11635, EC 1.1.98.6). Catalysed by ribonucleoside-triphosphate reductase (formate): NCAV_0078.
- CTP => dCTP. CTP + Formate <=> dCTP + CO2 + H2O (R11636, EC 1.1.98.6). Catalysed by ribonucleoside-triphosphate reductase (formate): NCAV_0078.
- XTP => Xanthosine 5'-phosphate. XTP + H2O <=> Xanthosine 5'-phosphate + Diphosphate (R02720, EC 3.6.1.66). Catalysed by XTP/dITP diphosphohydrolase: NCAV_0873.
- dIDP <=> dITP. ATP + dIDP <=> ADP + dITP (R03530, EC 2.7.4.6). Catalysed by nucleoside-diphosphate kinase: ndk.
- dITP => 2'-Deoxyinosine 5'-phosphate. dITP + H2O <=> 2'-Deoxyinosine 5'-phosphate + Diphosphate (R03531, EC 3.6.1.66). Catalysed by XTP/dITP diphosphohydrolase: NCAV_0873.
- IDP <=> ITP. ATP + IDP <=> ADP + ITP (R00722, EC 2.7.4.6). Catalysed by nucleoside-diphosphate kinase: ndk.
- dAMP <=> dADP. ATP + dAMP <=> ADP + dADP (R01547, EC 2.7.4.3). Catalysed by adenylate kinase: adkA; adenylate kinase: NCAV_0713.

## Modules complete in this genome
- Adenine ribonucleotide biosynthesis, IMP => ADP,ATP (M00049)
- Pyrimidine ribonucleotide biosynthesis, UMP => UDP/UTP,CDP/CTP (M00052)
